# Sulfur metabolism - Metallosphaera sedula MJ1HA
KEGG pathway memj00920
Organism: Metallosphaera sedula MJ1HA (Prokaryotes > Archaea > Thermoproteota > Metallosphaera)
Derived from the reference map by orthology, which does not show that the pathway is active here.
Class: Metabolism > Energy metabolism

Sulfur is an essential element for life and the metabolism of organic sulfur compounds plays an important role in the global sulfur cycle. Sulfur occurs in various oxidation states ranging from +6 in sulfate to -2 in sulfide (H2S). Sulfate reduction can occur in both an energy consuming assimilatory pathway and an energy producing dissimilatory pathway. The assimilatory pathway, which is found in a wide range of organisms, produces reduced sulfur compounds for the biosynthesis of S-containing amino acids and does not lead to direct excretion of sulfide. In the dissimilatory pathway, which is restricted to obligatory anaerobic bacterial and archaeal lineages, sulfate (or sulfur) is the terminal electron acceptor of the respiratory chain producing large quantities of inorganic sulfide. Both pathways start from the activation of sulfate by reaction with ATP to form adenylyl sulfate (APS). In the assimilatory pathway APS is converted to 3'-phosphoadenylyl sulfate (PAPS) and then reduced to sulfite, and sulfite is further reduced to sulfide by the assimilatory sulfite reductase. In the dissimilatory pathway APS is directly reduced to sulfite, and sulfite is further reduced to sulfide by the dissimilatory sulfite reductase. The capacity for oxidation of sulfur is quite widespread among bacteria and archaea, comprising phototrophs and chemolithoautotrophs. The SOX (sulfur-oxidation) system is a well-known sulfur oxidation pathway and is found in both photosynthetic and non-photosynthetic sulfur-oxidizing bacteria. Green sulfur bacteria and purple sulfur bacteria carry out anoxygenic photosynthesis with reduced sulfur compounds such as sulfide and elemental sulfur, as well as thiosulfate (in some species with the SOX system), as the electron donor for photoautotrophic growth. In some chemolithoautotrophic sulfur oxidizers (such as Thiobacillus denitrificans), it has been suggested that dissimilatory sulfur reduction enzymes operate in the reverse direction, forming a sulfur oxidation pathway from sulfite to APS and then to sulfate.

## Sulfur oxidation, tetrathionate intermediate (S4I) pathway, thiosulfate => sulfur + sulfate + thiosulfate (module M00984, complete in this genome)
(1) Thiosulfate => Tetrathionate. 2 Thiosulfate + Decylubiquinone <=> Tetrathionate + Decylubiquinol (R07177, EC 1.8.5.2). Catalysed by thiosulfate dehydrogenase (quinone) small subunit: MJ1HA_0458; thiosulfate dehydrogenase (quinone) large subunit: MJ1HA_0457.
(2) Tetrathionate => Sulfur + Thiosulfate + Sulfate. Tetrathionate + H2O <=> Thiosulfate + Sulfur + Sulfate + H+ (R13400, EC 3.12.1.-). Catalysed by tetrathionate hydrolase: MJ1HA_0922.

## Further reactions
* Sulfite <=> Hydrogen sulfide. Hydrogen sulfide + 6 Oxidized ferredoxin + 3 H2O <=> Sulfite + 6 Reduced ferredoxin + 6 H+ (R00859, EC 1.8.7.1). Catalysed by sulfite reductase (ferredoxin): MJ1HA_1000.
* O-Succinyl-L-homoserine + Hydrogen sulfide => Succinate + L-Homocysteine. O-Succinyl-L-homoserine + Hydrogen sulfide <=> L-Homocysteine + Succinate (R01288, EC 2.5.1.48). Catalysed by cystathionine gamma-synthase: MJ1HA_0783.
* Hydrogen sulfide => Polysulfide. n Hydrogen sulfide + n Quinone <=> Polysulfide + n Hydroquinone (R10152, EC 1.8.5.4). Catalysed by sulfide:quinone oxidoreductase: MJ1HA_0447, MJ1HA_0664, MJ1HA_1532, MJ1HA_2329.
* Thiosulfate => Sulfite. Thiosulfate + Cyanide ion <=> Sulfite + Thiocyanate (R01931, EC 2.8.1.1). Catalysed by thiosulfate/3-mercaptopyruvate sulfurtransferase: MJ1HA_0450, MJ1HA_1372.
* Sulfur => Hydrogen sulfide. Hydrogen sulfide + NAD+ <=> Sulfur + NADH + H+ (R10419, EC 1.8.1.18). Catalysed by CoA-dependent NAD(P)H sulfur oxidoreductase: MJ1HA_2351.
* Sulfur => Hydrogen sulfide. Hydrogen sulfide + NADP+ <=> Sulfur + NADPH + H+ (R10438, EC 1.8.1.18). Catalysed by CoA-dependent NAD(P)H sulfur oxidoreductase: MJ1HA_2351.

## Modules complete in this genome
* Sulfur oxidation, tetrathionate intermediate (S4I) pathway, thiosulfate => sulfur + sulfate + thiosulfate (M00984)
* Sulfur reduction, sulfur => sulfide (M00986)
